A KEGG organism pathway
Organism: Nocardioides aquaticus (Prokaryotes > Bacteria > Actinomycetota > Nocardioides)
Derived from the reference map by orthology, which does not show that the pathway is active here.

[Reaction sequence 1 (genes listed for only part of it)]
1) Acetyl-CoA => Malonyl-CoA. ATP + Acetyl-CoA + HCO3- <=> ADP + Orthophosphate + Malonyl-CoA (R00742, EC 6.4.1.2). Catalysed by acetyl-CoA carboxylase biotin carboxyl carrier protein: ENKNEFLB_00138; acetyl-CoA/propionyl-CoA/long-chain acyl-CoA carboxylase, biotin carboxylase, biotin carboxyl carrier protein: accA1_1 (ENKNEFLB_00104), accC (ENKNEFLB_01232), cfiB_2 (ENKNEFLB_02132); acetyl-CoA/propionyl-CoA carboxylase carboxyl transferase subunit: accD6 (ENKNEFLB_02681).
2) Malonyl-CoA => Malonyl-[acyl-carrier protein]. Malonyl-CoA + Acyl-carrier protein <=> CoA + Malonyl-[acyl-carrier protein] (R01626, EC 2.3.1.39). Catalysed by [acyl-carrier-protein] S-malonyltransferase: fabD (ENKNEFLB_02677).
3) From the substrate of step 1: Acetyl-CoA => Acetyl-[acyl-carrier protein]. Reaction R01624. No gene is listed for this step.
4) Acetyl-[acyl-carrier protein] + Malonyl-[acyl-carrier protein] => Acetoacetyl-[acp]. Acetyl-[acyl-carrier protein] + Malonyl-[acyl-carrier protein] <=> Acetoacetyl-[acp] + CO2 + Acyl-carrier protein (R04355, EC 2.3.1.179). Catalysed by 3-oxoacyl-[acyl-carrier-protein] synthase II: fabF (ENKNEFLB_02680).
* Alternative to steps 3-4: Acetyl-CoA + Malonyl-[acyl-carrier protein] => Acetoacetyl-[acp]. Acetyl-CoA + Malonyl-[acyl-carrier protein] <=> Acetoacetyl-[acp] + CoA + CO2 (R10707, EC 2.3.1.180). Catalysed by 3-oxoacyl-[acyl-carrier-protein] synthase III: fabH_2 (ENKNEFLB_02678), fabH2 (ENKNEFLB_04003).

[Reaction sequence 2 (genes listed for only part of it)]
1) Palmitoyl-CoA => trans-Hexadec-2-enoyl-CoA. Palmitoyl-CoA + FAD <=> trans-Hexadec-2-enoyl-CoA + FADH2 (R01279, EC 1.3.3.6, 1.3.8.7, 1.3.8.8). Catalysed by acyl-CoA oxidase: carC_1 (ENKNEFLB_00564); acyl-CoA dehydrogenase: bbsG_1 (ENKNEFLB_00503), bbsG_2 (ENKNEFLB_01084), bcd_3 (ENKNEFLB_02181), acrC (ENKNEFLB_02440); long-chain-acyl-CoA dehydrogenase: mmgC_1 (ENKNEFLB_01165).
2) trans-Hexadec-2-enoyl-CoA <=> (S)-3-Hydroxyhexadecanoyl-CoA. (S)-3-Hydroxyhexadecanoyl-CoA <=> trans-Hexadec-2-enoyl-CoA + H2O (R04738, EC 4.2.1.17). Catalysed by enoyl-CoA hydratase: echA8_2 (ENKNEFLB_01912); 3-hydroxyacyl-CoA dehydrogenase / enoyl-CoA hydratase / 3-hydroxybutyryl-CoA epimerase: fadJ (ENKNEFLB_04356).
3) (S)-3-Hydroxyhexadecanoyl-CoA <=> 3-Oxopalmitoyl-CoA. (S)-3-Hydroxyhexadecanoyl-CoA + NAD+ <=> 3-Oxopalmitoyl-CoA + NADH + H+ (R04737, EC 1.1.1.35). Catalysed by 3-hydroxyacyl-CoA dehydrogenase / enoyl-CoA hydratase / 3-hydroxybutyryl-CoA epimerase: fadJ.
4) 3-Oxopalmitoyl-CoA <=> Tetradecanoyl-CoA + Acetyl-CoA. Reaction R03991. No gene is listed for this step.
5) Tetradecanoyl-CoA => trans-Tetradec-2-enoyl-CoA. Tetradecanoyl-CoA + FAD <=> trans-Tetradec-2-enoyl-CoA + FADH2 (R03990, EC 1.3.3.6, 1.3.8.7, 1.3.8.8). Catalysed by acyl-CoA oxidase: carC_1; acyl-CoA dehydrogenase: bbsG_1, bbsG_2, bcd_3, acrC; long-chain-acyl-CoA dehydrogenase: mmgC_1.
6) trans-Tetradec-2-enoyl-CoA <=> (S)-3-Hydroxytetradecanoyl-CoA. (S)-3-Hydroxytetradecanoyl-CoA <=> trans-Tetradec-2-enoyl-CoA + H2O (R04740, EC 4.2.1.17). Catalysed by enoyl-CoA hydratase: echA8_2; 3-hydroxyacyl-CoA dehydrogenase / enoyl-CoA hydratase / 3-hydroxybutyryl-CoA epimerase: fadJ.
7) (S)-3-Hydroxytetradecanoyl-CoA <=> 3-Oxotetradecanoyl-CoA. (S)-3-Hydroxytetradecanoyl-CoA + NAD+ <=> 3-Oxotetradecanoyl-CoA + NADH (R04739, EC 1.1.1.35). Catalysed by 3-hydroxyacyl-CoA dehydrogenase / enoyl-CoA hydratase / 3-hydroxybutyryl-CoA epimerase: fadJ.
8) 3-Oxotetradecanoyl-CoA <=> Lauroyl-CoA + Acetyl-CoA. Reaction R03858. No gene is listed for this step.
9) Lauroyl-CoA => 2-trans-Dodecenoyl-CoA. Lauroyl-CoA + FAD <=> 2-trans-Dodecenoyl-CoA + FADH2 (R03857, EC 1.3.3.6, 1.3.8.7, 1.3.8.8). Catalysed by acyl-CoA oxidase: carC_1; acyl-CoA dehydrogenase: bbsG_1, bbsG_2, bcd_3, acrC; long-chain-acyl-CoA dehydrogenase: mmgC_1.
10) 2-trans-Dodecenoyl-CoA <=> (S)-3-Hydroxydodecanoyl-CoA. (S)-3-Hydroxydodecanoyl-CoA <=> 2-trans-Dodecenoyl-CoA + H2O (R04170, EC 4.2.1.17). Catalysed by enoyl-CoA hydratase: echA8_2; 3-hydroxyacyl-CoA dehydrogenase / enoyl-CoA hydratase / 3-hydroxybutyryl-CoA epimerase: fadJ.
11) (S)-3-Hydroxydodecanoyl-CoA <=> 3-Oxododecanoyl-CoA. (S)-3-Hydroxydodecanoyl-CoA + NAD+ <=> 3-Oxododecanoyl-CoA + NADH + H+ (R04741, EC 1.1.1.35). Catalysed by 3-hydroxyacyl-CoA dehydrogenase / enoyl-CoA hydratase / 3-hydroxybutyryl-CoA epimerase: fadJ.
12) 3-Oxododecanoyl-CoA <=> Decanoyl-CoA + Acetyl-CoA. Reaction R04742. No gene is listed for this step.
13) Decanoyl-CoA => trans-Dec-2-enoyl-CoA. Decanoyl-CoA + FAD <=> trans-Dec-2-enoyl-CoA + FADH2 (R04754, EC 1.3.3.6, 1.3.8.7, 1.3.8.8). Catalysed by acyl-CoA oxidase: carC_1; acyl-CoA dehydrogenase: bbsG_1, bbsG_2, bcd_3, acrC; long-chain-acyl-CoA dehydrogenase: mmgC_1.
14) trans-Dec-2-enoyl-CoA <=> (S)-Hydroxydecanoyl-CoA. (S)-Hydroxydecanoyl-CoA <=> trans-Dec-2-enoyl-CoA + H2O (R04744, EC 4.2.1.17). Catalysed by enoyl-CoA hydratase: echA8_2; 3-hydroxyacyl-CoA dehydrogenase / enoyl-CoA hydratase / 3-hydroxybutyryl-CoA epimerase: fadJ.
15) (S)-Hydroxydecanoyl-CoA <=> 3-Oxodecanoyl-CoA. Reaction R04743. No gene is listed for this step.
16) 3-Oxodecanoyl-CoA <=> Octanoyl-CoA + Acetyl-CoA. Reaction R03778. No gene is listed for this step.
17) Octanoyl-CoA => trans-Oct-2-enoyl-CoA. Octanoyl-CoA + FAD <=> trans-Oct-2-enoyl-CoA + FADH2 (R03777, EC 1.3.3.6, 1.3.8.7, 1.3.8.8). Catalysed by acyl-CoA oxidase: carC_1; acyl-CoA dehydrogenase: bbsG_1, bbsG_2, bcd_3, acrC; long-chain-acyl-CoA dehydrogenase: mmgC_1.
18) trans-Oct-2-enoyl-CoA <=> (S)-3-Hydroxyoctanoyl-CoA. (S)-3-Hydroxyoctanoyl-CoA <=> trans-Oct-2-enoyl-CoA + H2O (R04746, EC 4.2.1.17). Catalysed by enoyl-CoA hydratase: echA8_2; 3-hydroxyacyl-CoA dehydrogenase / enoyl-CoA hydratase / 3-hydroxybutyryl-CoA epimerase: fadJ.
19) (S)-3-Hydroxyoctanoyl-CoA <=> 3-Oxooctanoyl-CoA. (S)-3-Hydroxyoctanoyl-CoA + NAD+ <=> 3-Oxooctanoyl-CoA + NADH + H+ (R04745, EC 1.1.1.35). Catalysed by 3-hydroxyacyl-CoA dehydrogenase / enoyl-CoA hydratase / 3-hydroxybutyryl-CoA epimerase: fadJ.
20) 3-Oxooctanoyl-CoA <=> Hexanoyl-CoA + Acetyl-CoA. Reaction R04747. No gene is listed for this step.
21) Hexanoyl-CoA => trans-Hex-2-enoyl-CoA. Hexanoyl-CoA + FAD <=> trans-Hex-2-enoyl-CoA + FADH2 (R04751, EC 1.3.3.6, 1.3.8.7, 1.3.8.8). Catalysed by acyl-CoA oxidase: carC_1; acyl-CoA dehydrogenase: bbsG_1, bbsG_2, bcd_3, acrC; long-chain-acyl-CoA dehydrogenase: mmgC_1.
22) trans-Hex-2-enoyl-CoA <=> (S)-Hydroxyhexanoyl-CoA. (S)-Hydroxyhexanoyl-CoA <=> trans-Hex-2-enoyl-CoA + H2O (R04749, EC 4.2.1.17). Catalysed by enoyl-CoA hydratase: echA8_2; 3-hydroxyacyl-CoA dehydrogenase / enoyl-CoA hydratase / 3-hydroxybutyryl-CoA epimerase: fadJ.
23) (S)-Hydroxyhexanoyl-CoA <=> 3-Oxohexanoyl-CoA. (S)-Hydroxyhexanoyl-CoA + NAD+ <=> 3-Oxohexanoyl-CoA + NADH + H+ (R04748, EC 1.1.1.35). Catalysed by 3-hydroxyacyl-CoA dehydrogenase / enoyl-CoA hydratase / 3-hydroxybutyryl-CoA epimerase: fadJ.
24) 3-Oxohexanoyl-CoA <=> Butanoyl-CoA + Acetyl-CoA. Acetyl-CoA + Butanoyl-CoA <=> CoA + 3-Oxohexanoyl-CoA (R01177, EC 2.3.1.9). Catalysed by acetyl-CoA C-acetyltransferase: ENKNEFLB_01892, fadI (ENKNEFLB_02561), fadA_2 (ENKNEFLB_03401), fadA_3 (ENKNEFLB_04357).
25) Butanoyl-CoA <=> Crotonoyl-CoA. Butanoyl-CoA + FAD <=> FADH2 + Crotonoyl-CoA (R01175, EC 1.3.3.6, 1.3.8.7). Catalysed by acyl-CoA oxidase: carC_1; acyl-CoA dehydrogenase: bbsG_1, bbsG_2, bcd_3, acrC.
26) Crotonoyl-CoA <=> (S)-3-Hydroxybutanoyl-CoA. (S)-3-Hydroxybutanoyl-CoA <=> Crotonoyl-CoA + H2O (R03026, EC 4.2.1.17). Catalysed by enoyl-CoA hydratase: echA8_2; 3-hydroxyacyl-CoA dehydrogenase / enoyl-CoA hydratase / 3-hydroxybutyryl-CoA epimerase: fadJ.
27) (S)-3-Hydroxybutanoyl-CoA <=> Acetoacetyl-CoA. (S)-3-Hydroxybutanoyl-CoA + NAD+ <=> Acetoacetyl-CoA + NADH + H+ (R01975, EC 1.1.1.35). Catalysed by 3-hydroxyacyl-CoA dehydrogenase / enoyl-CoA hydratase / 3-hydroxybutyryl-CoA epimerase: fadJ.
28) Acetoacetyl-CoA <=> Acetyl-CoA. 2 Acetyl-CoA <=> CoA + Acetoacetyl-CoA (R00238, EC 2.3.1.9). Catalysed by acetyl-CoA C-acetyltransferase: ENKNEFLB_01892, fadI, fadA_2, fadA_3.

[Further reactions]
* Acetoacetyl-[acp] => (3R)-3-Hydroxybutanoyl-[acyl-carrier protein]. (3R)-3-Hydroxybutanoyl-[acyl-carrier protein] + NADP+ <=> Acetoacetyl-[acp] + NADPH + H+ (R04533, EC 1.1.1.100). Catalysed by 3-oxoacyl-[acyl-carrier protein] reductase: fabG1 (ENKNEFLB_02472), fabG_7 (ENKNEFLB_02562), novJ (ENKNEFLB_03503).
* Butyryl-[acp] + Malonyl-[acyl-carrier protein] => 3-Oxohexanoyl-[acp]. Butyryl-[acp] + Malonyl-[acyl-carrier protein] <=> 3-Oxohexanoyl-[acp] + CO2 + Acyl-carrier protein (R04952, EC 2.3.1.179). Catalysed by 3-oxoacyl-[acyl-carrier-protein] synthase II: fabF.
* 3-Oxohexanoyl-[acp] => (3R)-3-Hydroxyhexanoyl-[acyl-carrier protein]. (3R)-3-Hydroxyhexanoyl-[acyl-carrier protein] + NADP+ <=> 3-Oxohexanoyl-[acp] + NADPH + H+ (R04953, EC 1.1.1.100). Catalysed by 3-oxoacyl-[acyl-carrier protein] reductase: fabG1, fabG_7, novJ.
* Hexanoyl-[acp] + Malonyl-[acyl-carrier protein] => 3-Oxooctanoyl-[acp]. Hexanoyl-[acp] + Malonyl-[acyl-carrier protein] <=> 3-Oxooctanoyl-[acp] + CO2 + Acyl-carrier protein (R04957, EC 2.3.1.179). Catalysed by 3-oxoacyl-[acyl-carrier-protein] synthase II: fabF.
* 3-Oxooctanoyl-[acp] => (3R)-3-Hydroxyoctanoyl-[acyl-carrier protein]. (3R)-3-Hydroxyoctanoyl-[acyl-carrier protein] + NADP+ <=> 3-Oxooctanoyl-[acp] + NADPH + H+ (R04536, EC 1.1.1.100). Catalysed by 3-oxoacyl-[acyl-carrier protein] reductase: fabG1, fabG_7, novJ.
* Octanoyl-[acp] + Malonyl-[acyl-carrier protein] => 3-Oxodecanoyl-[acp]. Octanoyl-[acp] + Malonyl-[acyl-carrier protein] <=> 3-Oxodecanoyl-[acp] + CO2 + Acyl-carrier protein (R04960, EC 2.3.1.179). Catalysed by 3-oxoacyl-[acyl-carrier-protein] synthase II: fabF.
* 3-Oxodecanoyl-[acp] => (3R)-3-Hydroxydecanoyl-[acyl-carrier protein]. (3R)-3-Hydroxydecanoyl-[acyl-carrier protein] + NADP+ <=> 3-Oxodecanoyl-[acp] + NADPH (R04534, EC 1.1.1.100). Catalysed by 3-oxoacyl-[acyl-carrier protein] reductase: fabG1, fabG_7, novJ.
* Decanoyl-[acp] + Malonyl-[acyl-carrier protein] => 3-Oxododecanoyl-[acp]. Decanoyl-[acp] + Malonyl-[acyl-carrier protein] <=> 3-Oxododecanoyl-[acp] + CO2 + Acyl-carrier protein (R04963, EC 2.3.1.179). Catalysed by 3-oxoacyl-[acyl-carrier-protein] synthase II: fabF.
* 3-Oxododecanoyl-[acp] => (3R)-3-Hydroxydodecanoyl-[acyl-carrier protein]. (3R)-3-Hydroxydodecanoyl-[acyl-carrier protein] + NADP+ <=> 3-Oxododecanoyl-[acp] + NADPH + H+ (R04964, EC 1.1.1.100). Catalysed by 3-oxoacyl-[acyl-carrier protein] reductase: fabG1, fabG_7, novJ.
* Dodecanoyl-[acyl-carrier protein] + Malonyl-[acyl-carrier protein] => 3-Oxotetradecanoyl-[acp]. Dodecanoyl-[acyl-carrier protein] + Malonyl-[acyl-carrier protein] <=> 3-Oxotetradecanoyl-[acp] + CO2 + Acyl-carrier protein (R04726, EC 2.3.1.179). Catalysed by 3-oxoacyl-[acyl-carrier-protein] synthase II: fabF.
* 3-Oxotetradecanoyl-[acp] => (3R)-3-Hydroxytetradecanoyl-[acyl-carrier protein]. (3R)-3-Hydroxytetradecanoyl-[acyl-carrier protein] + NADP+ <=> 3-Oxotetradecanoyl-[acp] + NADPH + H+ (R04566, EC 1.1.1.100). Catalysed by 3-oxoacyl-[acyl-carrier protein] reductase: fabG1, fabG_7, novJ.
* Tetradecanoyl-[acp] + Malonyl-[acyl-carrier protein] => 3-Oxohexadecanoyl-[acp]. Tetradecanoyl-[acp] + Malonyl-[acyl-carrier protein] <=> 3-Oxohexadecanoyl-[acp] + CO2 + Acyl-carrier protein (R04968, EC 2.3.1.179). Catalysed by 3-oxoacyl-[acyl-carrier-protein] synthase II: fabF.
* 3-Oxohexadecanoyl-[acp] => (3R)-3-Hydroxypalmitoyl-[acyl-carrier protein]. (3R)-3-Hydroxypalmitoyl-[acyl-carrier protein] + NADP+ <=> 3-Oxohexadecanoyl-[acp] + NADPH + H+ (R04543, EC 1.1.1.100). Catalysed by 3-oxoacyl-[acyl-carrier protein] reductase: fabG1, fabG_7, novJ.
* (6Z,9Z,12Z,15Z,18Z,21Z)-Tetracosahexaenoyl-CoA => (2E,6Z,9Z,12Z,15Z,18Z,21Z)-Tetracosaheptaenoyl-CoA. (6Z,9Z,12Z,15Z,18Z,21Z)-Tetracosahexaenoyl-CoA + Oxygen <=> (2E,6Z,9Z,12Z,15Z,18Z,21Z)-Tetracosaheptaenoyl-CoA + Hydrogen peroxide (R07934, EC 1.3.3.6). Catalysed by acyl-CoA oxidase: carC_1.
* (6Z,9Z,12Z,15Z,18Z)-Tetracosapentaenoyl-CoA => (2E,6Z,9Z,12Z,15Z,18Z)-Tetracosahexaenoyl-CoA. (6Z,9Z,12Z,15Z,18Z)-Tetracosapentaenoyl-CoA + Oxygen <=> (2E,6Z,9Z,12Z,15Z,18Z)-Tetracosahexaenoyl-CoA + Hydrogen peroxide (R07950, EC 1.3.3.6). Catalysed by acyl-CoA oxidase: carC_1.
* Hexadecanoic acid => Palmitoyl-CoA. ATP + Hexadecanoic acid + CoA <=> AMP + Palmitoyl-CoA + Diphosphate (R01280, EC 6.2.1.3). Catalysed by long-chain-fatty-acid---CoA ligase: fadD_1 (ENKNEFLB_00179), fadD_2 (ENKNEFLB_00501), ENKNEFLB_01523, ENKNEFLB_01978, lcfB_4 (ENKNEFLB_03515), lcfB_6 (ENKNEFLB_04159), lcfB_7 (ENKNEFLB_04438).
* Hexadecanoyl-[acp] => 3-Oxostearoyl-[acp]. Hexadecanoyl-[acp] + Malonyl-[acyl-carrier protein] <=> 3-Oxostearoyl-[acp] + Acyl-carrier protein + CO2 (R07762, EC 2.3.1.179). Catalysed by 3-oxoacyl-[acyl-carrier-protein] synthase II: fabF.
* 3-Oxostearoyl-[acp] => (3R)-3-Hydroxyoctadecanoyl-[acyl-carrier protein]. 3-Oxostearoyl-[acp] + NADPH + H+ <=> (3R)-3-Hydroxyoctadecanoyl-[acyl-carrier protein] + NADP+ (R07763, EC 1.1.1.100). Catalysed by 3-oxoacyl-[acyl-carrier protein] reductase: fabG1, fabG_7, novJ.
* Links Stearoyl-CoA and Oleoyl-CoA. Stearoyl-CoA + NADPH + H+ + Oxygen <=> Oleoyl-CoA + NADP+ + 2 H2O (R12048, EC 1.14.19.-). Catalysed by NADPH-dependent stearoyl-CoA 9-desaturase: desA3_1 (ENKNEFLB_00303), desA3_2 (ENKNEFLB_01824), desA3_4 (ENKNEFLB_04286); stearoyl-CoA 9-desaturase NADPH oxidoreductase: ENKNEFLB_00302, ENKNEFLB_01823, ENKNEFLB_04287.

The pathway described above: Fatty acid metabolism - Nocardioides aquaticus
KEGG pathway naqu01212
Class: Pathway map

[Modules complete in this genome]
* beta-Oxidation, acyl-CoA synthesis (M00086)
* Fatty acid biosynthesis, initiation (M00082)
